One subsystem of bsubtilis (hollowjellyfish0405/GEM-Analysis-gapseq-AlphaGEM-Zebrafish), a genome-scale metabolic model of an organism or community that the file does not name: 3 reactions and 2 genes.

1. Methylthioadenosine methylthioribohydrolase, EC 3.2.2.9, 3.2.2.16
   H2O + 5-Methylthioadenosine <=> Adenine + 5-Methylthio-D-ribose  (cytosol)
   Genes: sp_O32028_O32028

2. ATP:S5-methyl-5-thio-D-ribose 1-phosphotransferase, EC 2.7.1.100
   ATP + 5-Methylthio-D-ribose => H+ + ADP + methylthioribose-1-phosphate  (cytosol)
   Genes: sp_O31663_O31663

3. S-methyl-5-thioribose kinase, EC 2.7.1.100
   ATP + 5'-deoxyribose => H+ + ADP + 5-Deoxyribose-1-phosphate  (cytosol)
   Genes: sp_O31663_O31663

Subsystem: S-methyl-5'-thioadenosine degradation I